The Consensus Genome-Scale Metabolic Model of Yeast (hongzhonglu/digital_cell_course): Purine metabolism
Organism: Saccharomyces cerevisiae S288C
55 reactions and 35 genes.

1. adenosine monophosphate deaminase, EC 3.5.4.6
   AMP + H+ + H2O => ammonium + IMP  (cytoplasm)
   Genes: AMD1

2. adenylosuccinate synthase, EC 6.3.4.4
   GTP + IMP + L-aspartate => adenylo-succinate + GDP + 2 H+ + phosphate  (cytoplasm)
   Genes: ADE12

3. adenylosuccinate lyase, EC 4.3.2.2
   adenylo-succinate <=> AMP + fumarate  (cytoplasm)
   Genes: ADE13

4. IMP dehydrogenase, EC 1.1.1.205
   H2O + IMP + NAD => H+ + NADH + xanthosine-5-phosphate  (cytoplasm)
   Genes: IMD2 or IMD3 or IMD4
   Evidence: PMID 11003640

5. GMP synthase, EC 6.3.5.2
   ATP + H2O + L-glutamine + xanthosine-5-phosphate => AMP + diphosphate + GMP + 2 H+ + L-glutamate  (cytoplasm)
   Genes: GUA1

6. guanylate kinase, EC 2.7.4.8
   ATP + GMP => ADP + GDP  (cytoplasm)
   Genes: GUK1

7. guanylate kinase (GMP:dATP), EC 2.7.4.8
   dATP + GMP <=> dADP + GDP  (cytoplasm)
   Genes: GUK1

8. nucleoside diphosphate kinase, EC 2.7.4.6
   ATP + dADP => ADP + dATP  (cytoplasm)
   Genes: YNK1

9. dATP deamination
   dATP + H+ + H2O => ammonium + dITP  (cytoplasm)

10. nucleoside diphosphate kinase, EC 2.7.4.6
   ATP + dIDP <=> ADP + dITP  (cytoplasm)
   Genes: YNK1

11. dADP deamination
   dADP + H+ + H2O => ammonium + dIDP  (cytoplasm)

12. deoxyadenylate kinase
   ATP + dAMP <=> ADP + dADP  (cytoplasm)
   Genes: FAP7

13. 5'-nucleotidase (XMP)
   H2O + xanthosine-5-phosphate => phosphate + xanthosine  (cytoplasm)

14. inosine monophosphate cyclohydrolase, EC 2.1.2.3, 3.5.4.10
   phosphoribosyl-formamido-carboxamide <=> H2O + IMP  (cytoplasm)
   Genes: ADE16 or ADE17

15. adenylate kinase, EC 2.7.4.3
   AMP + ATP => 2 ADP  (cytoplasm)
   Genes: FAP7 or ADK1

16. ATP adenylyltransferase, EC 2.7.7.5, 2.7.7.53
   ADP + GTP + H+ => P1-(5'-adenosyl),P4-(5'-guanosyl) tetraphosphate + phosphate  (cytoplasm)
   Genes: APA1

17. ATP adenylyltransferase, EC 2.7.7.5, 2.7.7.53
   GDP + GTP + H+ => P(1),P(4)-bis(5'-guanosyl) tetraphosphate + phosphate  (cytoplasm)
   Genes: APA1

18. guanine phosphoribosyltransferase, EC 2.4.2.8
   guanine + PRPP => diphosphate + GMP  (cytoplasm)
   Genes: HPT1

19. hypoxanthine phosphoribosyltransferase (Hypoxanthine), EC 2.4.2.8
   hypoxanthine + PRPP => diphosphate + IMP  (cytoplasm)
   Genes: HPT1

20. nucleoside diphosphate kinase, EC 2.7.4.6
   ATP + GDP => ADP + GTP  (cytoplasm)
   Genes: YNK1

21. nucleoside triphosphatase, EC 3.6.1.5
   GTP + H2O => GDP + H+ + phosphate  (cytoplasm)
   Genes: FUN12 or DNM1 or YND1
   Evidence: PMID 10409709

22. phosphoribosylpyrophosphate amidotransferase, EC 2.4.2.14
   H2O + L-glutamine + PRPP => 5-phosphoribosylamine + diphosphate + L-glutamate  (cytoplasm)
   Genes: ADE4

23. phosphoribosylglycinamidine synthetase, EC 6.3.3.1, 6.3.4.13
   5-phosphoribosylamine + ATP + L-glycine => 5-phospho-ribosyl-glycineamide + ADP + H+ + phosphate  (cytoplasm)
   Genes: ADE57

24. glycinamide ribotide transformylase, EC 2.1.2.2
   10-formyl-THF + 5-phospho-ribosyl-glycineamide => 5'-phosphoribosyl-N-formylglycineamide + H+ + THF  (cytoplasm)
   Genes: ADE8

25. 5'-phosphoribosylformyl glycinamidine synthetase, EC 6.3.5.3
   5'-phosphoribosyl-N-formylglycineamide + ATP + H2O + L-glutamine => 5'-phosphoribosyl-N-formylglycineamidine + ADP + H+ + L-glutamate + phosphate  (cytoplasm)
   Genes: ADE6

26. phopshoribosylaminoimidazole synthetase, EC 6.3.3.1, 6.3.4.13
   5'-phosphoribosyl-N-formylglycineamidine + ATP => 5'-phosphoribosyl-5-aminoimidazole + ADP + H+ + phosphate  (cytoplasm)
   Genes: ADE57
   Note: MetaNetX ID curated (PR #220) | alternative MetaNetX ID MNXR108734 (PR #220) | model.S(601,678) curated (PR #222)

27. phosphoribosylaminoimidazole-carboxylase, EC 4.1.1.21
   5'-phosphoribosyl-5-aminoimidazole + CO2 => H+ + phosphoribosyl-carboxy-aminoimidazole  (cytoplasm)
   Genes: ADE2
   Note: alternative MetaNetX ID MNXR136160 (PR #220) | KEGG ID curated (PR #220) | alternative KEGG ID "R07404, R7405" (PR #220) | model.S(288,700) curated (PR #222) | model.S(324,700) curated (PR #222) | model.S(610,700) curated (PR #222) | model.S(1035,700) curated (PR #222)

28. phosphoribosyl amino imidazolesuccinocarbozamide synthetase, EC 6.3.2.6
   ATP + L-aspartate + phosphoribosyl-carboxy-aminoimidazole => 5'-phosphoribosyl-4-(N-succinocarboxamide)-5-aminoimidazole + ADP + 2 H+ + phosphate  (cytoplasm)
   Genes: ADE1
   Note: model.S(601,697) curated (PR #222)

29. adenylosuccinate lyase (AICAR), EC 4.3.2.2
   5'-phosphoribosyl-4-(N-succinocarboxamide)-5-aminoimidazole => AICAR + fumarate  (cytoplasm)
   Genes: ADE13

30. phosphoribosylaminoimidazolecarboxamide formyltransferase, EC 2.1.2.3, 3.5.4.10
   10-formyl-THF + AICAR <=> phosphoribosyl-formamido-carboxamide + THF  (cytoplasm)
   Genes: ADE16 or ADE17

31. ribonucleoside-triphosphate reductase (ATP)
   ATP + H+ + TRX1 => dATP + H2O + TRX1 disulphide  (cytoplasm)
   Genes: TRX2
   Note: alternative MetaNetX ID MNXR137376 (PR #220) | model.S(601,741) curated (PR #222)

32. ribonucleoside-triphosphate reductase (GTP)
   GTP + H+ + TRX1 => dGTP + H2O + TRX1 disulphide  (cytoplasm)
   Genes: TRX2
   Note: alternative MetaNetX ID MNXR137377 (PR #220) | model.S(601,743) curated (PR #222)

33. nucleoside-triphosphatase (dGTP)
   dGTP + H2O => dGDP + H+ + phosphate  (cytoplasm)

34. deoxyguanylate kinase (dGMP:ATP), EC 2.7.4.8
   ATP + dGMP <=> ADP + dGDP  (cytoplasm)
   Genes: GUK1

35. nucleoside diphosphate kinase, EC 2.7.4.6
   ATP + dGDP => ADP + dGTP  (cytoplasm)
   Genes: YNK1

36. nucleoside-diphosphatase (dGDP)
   dGDP + H2O => dGMP + H+ + phosphate  (cytoplasm)

37. 5'-nucleotidase (dGMP)
   dGMP + H2O => 2'-deoxyguanosine + phosphate  (cytoplasm)
   Genes: YGK1 or YBR242W

38. ribonucleotide reductase, EC 1.17.4.1
   ADP + H+ + TRX1 => dADP + H2O + TRX1 disulphide  (cytoplasm)
   Genes: RNR1 or RNR4 or RNR3 or RNR2
   Note: alternative MetaNetX ID MNXR137337 (PR #220) | model.S(601,745) curated (PR #222)

39. ribonucleotide reductase, EC 1.17.4.1
   ADP + H+ + TRX1 => dADP + H2O + TRX1 disulphide  (nucleus)
   Genes: RNR1 or RNR4 or RNR3 or RNR2
   Note: alternative MetaNetX ID MNXR137337 (PR #220) | model.S(607,746) curated (PR #222)

40. ribonucleotide reductase, EC 1.17.4.1
   GDP + H+ + TRX1 => dGDP + H2O + TRX1 disulphide  (cytoplasm)
   Genes: RNR1 or RNR4 or RNR3 or RNR2
   Note: alternative MetaNetX ID MNXR137338 (PR #220) | model.S(601,749) curated (PR #222)

41. ribonucleotide reductase, EC 1.17.4.1
   GDP + H+ + TRX1 => dGDP + H2O + TRX1 disulphide  (nucleus)
   Genes: RNR1 or RNR4 or RNR3 or RNR2
   Note: alternative MetaNetX ID MNXR137338 (PR #220) | model.S(607,750) curated (PR #222)

42. 5'-nucleotidase (AMP)
   AMP + H2O => adenosine + phosphate  (cytoplasm)

43. adenosine kinase, EC 2.7.1.20
   adenosine + ATP => ADP + AMP + H+  (cytoplasm)
   Genes: ADO1

44. adenosine phosphorylase, EC 2.4.2.1
   adenosine + phosphate <=> adenine + alpha-D-ribose 1-phosphate(2-)  (cytoplasm)
   Genes: PNP1
   Note: New rxns from databases curation (PR #304)

45. adenine phosphoribosyltransferase, EC 2.4.2.7
   adenine + PRPP => AMP + diphosphate  (cytoplasm)
   Genes: APT2 or APT1
   Evidence: PMID 9864350

46. 5'-nucleotidase (dAMP)
   dAMP + H2O => 2'-deoxyadenosine + phosphate  (cytoplasm)
   Genes: YGK1 or YBR242W

47. ATP deamination
   ATP + H+ + H2O => ammonium + ITP  (cytoplasm)

48. ADP deamination
   ADP + H+ + H2O => ammonium + IDP  (cytoplasm)

49. nucleoside diphosphate kinase, EC 2.7.4.6
   ATP + IDP => ADP + ITP  (cytoplasm)
   Genes: YNK1

50. insosine kinase
   ATP + inosine => ADP + H+ + IMP  (cytoplasm)

51. alkaline phosphatase, EC 3.1.3.-
   H2O + guanosine 2'-monophosphate => guanosine + phosphate  (cytoplasm)
   Note: added after the Biolog update (PR #149); metacyc:RXN-14512;guanosine 2'-monophosphate_P Source

52. guanosine kinase
   ATP + guanosine => ADP + GMP + H+  (cytoplasm)

53. Guanosine 3'-phosphate phosphohydrolase, EC 3.1.3.6
   H2O + 3'-GMP => guanosine + phosphate  (cytoplasm)
   Note: added after the Biolog update (PR #149); rhea:27862;3'-GMP_P Source

54. adenosine 3'-phosphate phosphohydrolase, EC 3.1.3.6
   H2O + 3'-AMP => adenosine + phosphate  (cytoplasm)
   Note: added after the Biolog update (PR #149); rhea:27898;3'-AMP_P Source

55. alkaline phosphatase, EC 3.1.3.-
   adenosine 2'-phosphate + H2O => adenosine + phosphate  (cytoplasm)
   Note: added after the Biolog update (PR #149); rhea:37343;adenosine 2'-phosphate_P Source